Mergem of iABA974 (mergem v1.1.0) (AzizBenA/iABA974_SoF1_GEM): Tryptophan metabolism
Organism: an organism or community that the file does not name
3 reactions and 6 genes.
The model file names no subsystems; reactions are grouped by the subsystem or pathway that their identifiers have in BiGG, VMH, KEGG or MetaCyc, so a group may be only a fragment of its pathway.

1. Aldehyde dehydrogenase (indole-3-acetaldehyde, NAD), EC 1.2.1.3
   H2O + Indole 3 acetaldehyde + NAD+ -> 2 H+ + Indole 3 acetate + NADH  (cytosol)
   Genes: AAFOLC_02270 or AAFOLC_10255 or AAFOLC_17480 or AAFOLC_20965
   Rhea 30867, 30868; KEGG R02678; MetaNetX MNXR95744, MNXR95745

2. ODH2E, EC 1.2.4.2, 1.8.1.4, 2.3.1.61, 1.2.1.105, 1.2.1.52
   2 Oxoadipate + CoA + NAD+ -> CO2 + Glutaryl-CoA mitochondria + NADH  (cytosol)
   Genes: AAFOLC_06715
   Rhea 30795, 30796; MetaNetX MNXR190426, MNXR94818

3. Tryptophan transaminase, EC 2.6.1.27
   2-Oxoglutarate + L-Tryptophan <-> L-Glutamate + Indolepyruvate  (cytosol)
   Genes: AAFOLC_05700
   Rhea 14093, 14094; KEGG R00684; MetaNetX MNXR104947, MNXR146599

Genes: AAFOLC_02270, AAFOLC_10255, AAFOLC_17480, AAFOLC_20965, AAFOLC_06715, AAFOLC_05700